Synthesis and degradation of ketone bodies in Brevundimonas subvibrioides ATCC 15264
Subsystem of KBase model GCF_000144605.1, a genome-scale metabolic model of Brevundimonas subvibrioides ATCC 15264. It holds 3 reactions and 4 genes.
The model file names no subsystems; reactions are grouped by the subsystem or pathway that their identifiers have in BiGG, VMH, KEGG or MetaCyc, so a group may be only a fragment of its pathway.

1. (R)-3-Hydroxybutanoate:NAD+ oxidoreductase (rxn00992_c0), EC 1.1.1.30
   NAD + (R)-3-Hydroxybutanoate <=> NADH + H+ + Acetoacetate  (cytosol)
   Genes: BRESU_RS12760

2. succinyl-CoA:acetoacetate CoA-transferase (rxn00290_c0), EC 2.8.3.5
   Succinyl-CoA + Acetoacetate <=> Succinate + Acetoacetyl-CoA  (cytosol)
   Genes: BRESU_RS08495 or BRESU_RS08505

3. (S)-3-hydroxy-3-methylglutaryl-CoA acetoacetate-lyase (acetyl-CoA-forming) (rxn00991_c0), EC 4.1.3.4
   HMG-CoA <=> Acetyl-CoA + Acetoacetate  (cytosol)
   Genes: BRESU_RS16140